A KEGG organism pathway
Organism: Rhizobium leguminosarum bv. trifolii WSM1325 (Prokaryotes > Bacteria > Alphaproteobacteria > Rhizobium)
Genes are placed on KEGG's reference pathway by orthology. The organism may not use every step.

## Interactions and regulation (reference wiring, genes placed by orthology)
- Key: -> activation, -| inhibition, => induced expression, =| repressed expression, --- binding, -+- dissociation, ..> indirect effect, -/- lost interaction, ... state change.
- Rleg_2436 [ptsI] -> Rleg_2435 [ptsH]/Rleg_4292 [ptsH] (phosphorylation)
- Rleg_2435 [ptsH]/Rleg_4292 [ptsH] -> Rleg_4293 [manXa] (phosphorylation)
- Rleg_4293 [manXa] is linked to D-Mannose 6-phosphate (relation type not given)
- D-Mannose is linked to Rleg_4293 [manXa] (relation type not given)
- Nitrogen is linked to Rleg_0067 [ptsN] (relation type not given)

## Genes
- Rleg_2436: PEP-utilizing protein [K08483; EC 2.7.3.9]
- Rleg_2435: Phosphotransferase system, phosphocarrier protein HPr [K02784]
- Rleg_4292: Phosphotransferase system, phosphocarrier protein HPr [K02784]
- Rleg_4293: PTS system fructose subfamily IIA component [K02793; EC 2.7.1.191]
- Rleg_3817: PTSINtr with GAF domain, PtsP [K08484; EC 2.7.3.9]
- Rleg_0067: PTS IIA-like nitrogen-regulatory protein PtsN [K02806; EC 2.7.1.-]

This pathway is Phosphotransferase system (PTS) - Rhizobium leguminosarum bv. trifolii WSM1325.
KEGG pathway rlg02060
Class: Environmental Information Processing > Membrane transport
